Biosynthesis of cofactors - Chlamydia trachomatis L2b/8200/07
KEGG pathway ctlq01240
Organism: Chlamydia trachomatis L2b/8200/07 (Prokaryotes > Bacteria > Chlamydiota > Chlamydia)
The steps and any description are KEGG's general ones. This genome's genes are matched to them by orthology.
Class: Pathway map

[Heme biosynthesis, plants and bacteria, glutamate => heme (module M00121, complete in this genome)]
1. L-Glutamate => L-Glutamyl-tRNA(Glu). tRNA(Glu) + L-Glutamate + ATP <=> L-Glutamyl-tRNA(Glu) + Diphosphate + AMP (R05578, EC 6.1.1.17). Catalysed by glutamyl-tRNA synthetase: L2B8200_00464.
2. L-Glutamyl-tRNA(Glu) => (S)-4-Amino-5-oxopentanoate. L-Glutamyl-tRNA(Glu) + NADPH + H+ <=> (S)-4-Amino-5-oxopentanoate + tRNA(Glu) + NADP+ (R04109, EC 1.2.1.70). Catalysed by glutamyl-tRNA reductase: L2B8200_00696.
3. (S)-4-Amino-5-oxopentanoate => 5-Aminolevulinate. 5-Aminolevulinate <=> (S)-4-Amino-5-oxopentanoate (R02272, EC 5.4.3.8). Catalysed by glutamate-1-semialdehyde 2,1-aminomutase: L2B8200_00213.
4. 5-Aminolevulinate => Porphobilinogen. 2 5-Aminolevulinate <=> Porphobilinogen + 2 H2O (R00036, EC 4.2.1.24). Catalysed by porphobilinogen synthase: L2B8200_00664.
5. Porphobilinogen => Hydroxymethylbilane. 4 Porphobilinogen + H2O <=> Hydroxymethylbilane + 4 Ammonia (R00084, EC 2.5.1.61). Catalysed by hydroxymethylbilane synthase: L2B8200_00304.
6. Hydroxymethylbilane => Uroporphyrinogen III. Hydroxymethylbilane <=> Uroporphyrinogen III + H2O (R03165, EC 4.2.1.75). Catalysed by uroporphyrinogen-III synthase: L2B8200_00451.
7. Uroporphyrinogen III => Coproporphyrinogen III. Uroporphyrinogen III <=> Coproporphyrinogen III + 4 CO2 (R03197, EC 4.1.1.37). Catalysed by uroporphyrinogen decarboxylase: L2B8200_00791.
8. Coproporphyrinogen III => Protoporphyrinogen IX. Coproporphyrinogen III + 2 S-Adenosyl-L-methionine <=> Protoporphyrinogen IX + 2 CO2 + 2 L-Methionine + 2 5'-Deoxyadenosine (R06895, EC 1.3.98.3). Catalysed by oxygen-independent coproporphyrinogen III oxidase: L2B8200_00790.
9. Protoporphyrinogen IX => Protoporphyrin. Protoporphyrinogen IX + 3 Oxygen <=> Protoporphyrin + 3 Hydrogen peroxide (R03222, EC 1.3.3.4). Catalysed by protoporphyrinogen/coproporphyrinogen III oxidase: L2B8200_00789.
10. Protoporphyrin => Heme. Protoporphyrin + Fe2+ <=> Heme + 2 H+ (R00310, EC 4.98.1.1). Catalysed by protoporphyrin/coproporphyrin ferrochelatase: L2B8200_00509.

[Tetrahydrofolate biosynthesis, mediated by ribA and trpF, GTP => THF (module M00840, complete in this genome)]
1. GTP => 2,5-Diamino-6-(5-phospho-D-ribosylamino)pyrimidin-4(3H)-one. GTP + 4 H2O <=> Formate + 2,5-Diamino-6-(5-phospho-D-ribosylamino)pyrimidin-4(3H)-one + 2 Orthophosphate (R00425, EC 3.5.4.25). Catalysed by 3,4-dihydroxy 2-butanone 4-phosphate synthase / GTP cyclohydrolase II: L2B8200_00771.
2. 2,5-Diamino-6-(5-phospho-D-ribosylamino)pyrimidin-4(3H)-one => Dihydroneopterin phosphate. 2,5-Diamino-6-(5-phospho-D-ribosylamino)pyrimidin-4(3H)-one <=> Dihydroneopterin phosphate + H2O (R11072, EC 4.2.1.160). Catalysed by 2,5-diamino-6-(5-phospho-D-ribosylamino)pyrimidin-4(3H)-one isomerase/dehydratase: L2B8200_00336.
3. Dihydroneopterin phosphate => 7,8-Dihydroneopterin. Reaction R04621. No gene is listed for this step.
4. 7,8-Dihydroneopterin => 6-(Hydroxymethyl)-7,8-dihydropterin. 7,8-Dihydroneopterin <=> Glycolaldehyde + 6-(Hydroxymethyl)-7,8-dihydropterin (R03504, EC 4.1.2.25). Catalysed by 7,8-dihydroneopterin aldolase/epimerase/oxygenase: L2B8200_00644.
5. 6-(Hydroxymethyl)-7,8-dihydropterin => 6-Hydroxymethyl-7,8-dihydropterin diphosphate. ATP + 6-(Hydroxymethyl)-7,8-dihydropterin <=> AMP + 6-Hydroxymethyl-7,8-dihydropterin diphosphate (R03503, EC 2.7.6.3). Catalysed by 2-amino-4-hydroxy-6-hydroxymethyldihydropteridine diphosphokinase / dihydropteroate synthase: L2B8200_00643.
6. From the product of step 4: 6-(Hydroxymethyl)-7,8-dihydropterin => Dihydropteroate. 6-(Hydroxymethyl)-7,8-dihydropterin + 4-Aminobenzoate <=> Dihydropteroate + H2O (R03066, EC 2.5.1.15). Catalysed by 2-amino-4-hydroxy-6-hydroxymethyldihydropteridine diphosphokinase / dihydropteroate synthase: L2B8200_00643.
7. From the product of step 5: 6-Hydroxymethyl-7,8-dihydropterin diphosphate => Dihydropteroate. 6-Hydroxymethyl-7,8-dihydropterin diphosphate + 4-Aminobenzoate <=> Diphosphate + Dihydropteroate (R03067, EC 2.5.1.15). Catalysed by 2-amino-4-hydroxy-6-hydroxymethyldihydropteridine diphosphokinase / dihydropteroate synthase: L2B8200_00643.
8. Dihydropteroate => Dihydrofolate. ATP + Dihydropteroate + L-Glutamate <=> ADP + Orthophosphate + Dihydrofolate (R02237, EC 6.3.2.12, 6.3.2.17). Catalysed by dihydrofolate synthase / folylpolyglutamate synthase: L2B8200_00641.
9. Dihydrofolate <=> Tetrahydrofolate. Tetrahydrofolate + NAD+ <=> Dihydrofolate + NADH + H+ (R00936, EC 1.5.1.3). Catalysed by dihydrofolate reductase: L2B8200_00642. Alternatively: Tetrahydrofolate + NADP+ <=> Dihydrofolate + NADPH + H+ (R00939, EC 1.5.1.3). Catalysed by dihydrofolate reductase: L2B8200_00642.

[Pyrimidine ribonucleotide biosynthesis, UMP => UDP/UTP,CDP/CTP (module M00052, complete in this genome)]
1. UMP <=> UDP. ATP + UMP <=> ADP + UDP (R00158, EC 2.7.4.22). Catalysed by uridylate kinase: L2B8200_00715.
2. UDP <=> UTP. ATP + UDP <=> ADP + UTP (R00156, EC 2.7.4.6). Catalysed by nucleoside-diphosphate kinase: L2B8200_00525.
3. UTP => CTP. ATP + UTP + Ammonia <=> ADP + Orthophosphate + CTP (R00571, EC 6.3.4.2). Catalysed by CTP synthase: L2B8200_00184. Alternatively: ATP + UTP + L-Glutamine + H2O <=> ADP + Orthophosphate + CTP + L-Glutamate (R00573, EC 6.3.4.2). Catalysed by CTP synthase: L2B8200_00184.
4. CTP <=> CDP. ATP + CDP <=> ADP + CTP (R00570, EC 2.7.4.6). Catalysed by nucleoside-diphosphate kinase: L2B8200_00525.

[Riboflavin biosynthesis, plants and bacteria, GTP => riboflavin/FMN/FAD (module M00125, partly present)]
1. GTP => 2,5-Diamino-6-(5-phospho-D-ribosylamino)pyrimidin-4(3H)-one. Reaction R00425 (L2B8200_00771), as in step 1 of module M00840.
2. 2,5-Diamino-6-(5-phospho-D-ribosylamino)pyrimidin-4(3H)-one => 5-Amino-6-(5'-phosphoribosylamino)uracil. 2,5-Diamino-6-(5-phospho-D-ribosylamino)pyrimidin-4(3H)-one + H2O <=> 5-Amino-6-(5'-phosphoribosylamino)uracil + Ammonia (R03459, EC 3.5.4.26). Catalysed by diaminohydroxyphosphoribosylaminopyrimidine deaminase / 5-amino-6-(5-phosphoribosylamino)uracil reductase: L2B8200_00770.
3. 5-Amino-6-(5'-phosphoribosylamino)uracil => 5-Amino-6-(5'-phospho-D-ribitylamino)uracil. 5-Amino-6-(5'-phospho-D-ribitylamino)uracil + NADP+ <=> 5-Amino-6-(5'-phosphoribosylamino)uracil + NADPH + H+ (R03458, EC 1.1.1.193). Catalysed by diaminohydroxyphosphoribosylaminopyrimidine deaminase / 5-amino-6-(5-phosphoribosylamino)uracil reductase: L2B8200_00770.
4. 5-Amino-6-(5'-phospho-D-ribitylamino)uracil => 5-Amino-6-(1-D-ribitylamino)uracil. Reaction R07280. No gene is listed for this step.
5. New starting compound: D-Ribulose 5-phosphate => L-3,4-Dihydroxybutan-2-one 4-phosphate. D-Ribulose 5-phosphate <=> L-3,4-Dihydroxybutan-2-one 4-phosphate + Formate (R07281, EC 4.1.99.12). Catalysed by 3,4-dihydroxy 2-butanone 4-phosphate synthase / GTP cyclohydrolase II: L2B8200_00771.
6. 5-Amino-6-(1-D-ribitylamino)uracil + L-3,4-Dihydroxybutan-2-one 4-phosphate => 6,7-Dimethyl-8-(D-ribityl)lumazine. 5-Amino-6-(1-D-ribitylamino)uracil + L-3,4-Dihydroxybutan-2-one 4-phosphate <=> 6,7-Dimethyl-8-(D-ribityl)lumazine + 2 H2O + Orthophosphate (R04457, EC 2.5.1.78). Catalysed by 6,7-dimethyl-8-ribityllumazine synthase: L2B8200_00772.
7. 6,7-Dimethyl-8-(D-ribityl)lumazine => Riboflavin. 2 6,7-Dimethyl-8-(D-ribityl)lumazine <=> Riboflavin + 5-Amino-6-(1-D-ribitylamino)uracil (R00066, EC 2.5.1.9). Catalysed by riboflavin synthase: L2B8200_00419.
8. Riboflavin => FMN. ATP + Riboflavin <=> ADP + FMN (R00549, EC 2.7.1.26). Catalysed by riboflavin kinase / FMN adenylyltransferase: L2B8200_00094.
9. FMN => FAD. ATP + FMN <=> Diphosphate + FAD (R00161, EC 2.7.7.2). Catalysed by riboflavin kinase / FMN adenylyltransferase: L2B8200_00094.

[Pimeloyl-ACP biosynthesis, BioC-BioH pathway, malonyl-ACP => pimeloyl-ACP (module M00572, partly present)]
1. Malonyl-[acyl-carrier protein] => Malonyl-[acp] methyl ester. Reaction R09543. No gene is listed for this step.
2. Malonyl-[acp] methyl ester => 3-Ketoglutaryl-[acp] methyl ester. Malonyl-[acp] methyl ester + Malonyl-[acyl-carrier protein] <=> 3-Ketoglutaryl-[acp] methyl ester + CO2 + Acyl-carrier protein (R10115, EC 2.3.1.179). Catalysed by 3-oxoacyl-[acyl-carrier-protein] synthase II: L2B8200_00818.
3. 3-Ketoglutaryl-[acp] methyl ester => 3-Hydroxyglutaryl-[acp] methyl ester. 3-Ketoglutaryl-[acp] methyl ester + NADPH + H+ <=> 3-Hydroxyglutaryl-[acp] methyl ester + NADP+ (R10116, EC 1.1.1.100). Catalysed by 3-oxoacyl-[acyl-carrier protein] reductase: L2B8200_00242.
4. 3-Hydroxyglutaryl-[acp] methyl ester => Enoylglutaryl-[acp] methyl ester. 3-Hydroxyglutaryl-[acp] methyl ester <=> Enoylglutaryl-[acp] methyl ester + H2O (R10117, EC 4.2.1.59). Catalysed by 3-hydroxyacyl-[acyl-carrier-protein] dehydratase: L2B8200_00558.
5. Enoylglutaryl-[acp] methyl ester => Glutaryl-[acp] methyl ester. Enoylglutaryl-[acp] methyl ester + NADPH + H+ <=> Glutaryl-[acp] methyl ester + NADP+ (R10118, EC 1.3.1.10). Catalysed by enoyl-[acyl-carrier protein] reductase I: L2B8200_00105.
6. Glutaryl-[acp] methyl ester => 3-Ketopimeloyl-[acp] methyl ester. Glutaryl-[acp] methyl ester + Malonyl-[acyl-carrier protein] <=> 3-Ketopimeloyl-[acp] methyl ester + CO2 + Acyl-carrier protein (R10119, EC 2.3.1.179). Catalysed by 3-oxoacyl-[acyl-carrier-protein] synthase II: L2B8200_00818.
7. 3-Ketopimeloyl-[acp] methyl ester => 3-Hydroxypimeloyl-[acp] methyl ester. 3-Ketopimeloyl-[acp] methyl ester + NADPH + H+ <=> 3-Hydroxypimeloyl-[acp] methyl ester + NADP+ (R10120, EC 1.1.1.100). Catalysed by 3-oxoacyl-[acyl-carrier protein] reductase: L2B8200_00242.
8. 3-Hydroxypimeloyl-[acp] methyl ester => Enoylpimeloyl-[acp] methyl ester. 3-Hydroxypimeloyl-[acp] methyl ester <=> Enoylpimeloyl-[acp] methyl ester + H2O (R10121, EC 4.2.1.59). Catalysed by 3-hydroxyacyl-[acyl-carrier-protein] dehydratase: L2B8200_00558.
9. Enoylpimeloyl-[acp] methyl ester => Pimeloyl-[acyl-carrier protein] methyl ester. Enoylpimeloyl-[acp] methyl ester + NADPH + H+ <=> Pimeloyl-[acyl-carrier protein] methyl ester + NADP+ (R10122, EC 1.3.1.10). Catalysed by enoyl-[acyl-carrier protein] reductase I: L2B8200_00105.
10. Pimeloyl-[acyl-carrier protein] methyl ester => Pimeloyl-[acyl-carrier protein]. Reaction R09725. No gene is listed for this step.

[Heme biosynthesis, bacteria, glutamyl-tRNA => coproporphyrin III => heme (module M00926, partly present)]
1. L-Glutamyl-tRNA(Glu) => (S)-4-Amino-5-oxopentanoate. Reaction R04109 (L2B8200_00696), as in step 2 of module M00121.
2. (S)-4-Amino-5-oxopentanoate => 5-Aminolevulinate. Reaction R02272 (L2B8200_00213), as in step 3 of module M00121.
3. 5-Aminolevulinate => Porphobilinogen. Reaction R00036 (L2B8200_00664), as in step 4 of module M00121.
4. Porphobilinogen => Hydroxymethylbilane. Reaction R00084 (L2B8200_00304), as in step 5 of module M00121.
5. Hydroxymethylbilane => Uroporphyrinogen III. Reaction R03165 (L2B8200_00451), as in step 6 of module M00121.
6. Uroporphyrinogen III => Coproporphyrinogen III. Reaction R03197 (L2B8200_00791), as in step 7 of module M00121.
7. Coproporphyrinogen III => Coproporphyrin III. Coproporphyrinogen III + 3 Oxygen <=> Coproporphyrin III + 3 Hydrogen peroxide (R04178, EC 1.3.3.15). Catalysed by protoporphyrinogen/coproporphyrinogen III oxidase: L2B8200_00789.
8. Coproporphyrin III => Fe-coproporphyrin III. Fe-coproporphyrin III + 2 H+ <=> Coproporphyrin III + Fe2+ (R11329, EC 4.99.1.9). Catalysed by protoporphyrin/coproporphyrin ferrochelatase: L2B8200_00509.
9. Fe-coproporphyrin III => Heme. Reaction R11522. No gene is listed for this step.

[C1-unit interconversion, prokaryotes (module M00140, partly present)]
1. Tetrahydrofolate => 5,10-Methylenetetrahydrofolate. 5,10-Methylenetetrahydrofolate + Glycine + H2O <=> Tetrahydrofolate + L-Serine (R00945, EC 2.1.2.1). Catalysed by glycine hydroxymethyltransferase: L2B8200_00450.
2. 5,10-Methylenetetrahydrofolate <=> 5,10-Methenyltetrahydrofolate. 5,10-Methylenetetrahydrofolate + NADP+ <=> 5,10-Methenyltetrahydrofolate + NADPH (R01220, EC 1.5.1.5). Catalysed by methylenetetrahydrofolate dehydrogenase (NADP+) / methenyltetrahydrofolate cyclohydrolase: L2B8200_00081.
3. 5,10-Methenyltetrahydrofolate <=> 10-Formyltetrahydrofolate. 5,10-Methenyltetrahydrofolate + H2O <=> 10-Formyltetrahydrofolate + H+ (R01655, EC 3.5.4.9). Catalysed by methylenetetrahydrofolate dehydrogenase (NADP+) / methenyltetrahydrofolate cyclohydrolase: L2B8200_00081.
4. 10-Formyltetrahydrofolate => Tetrahydrofolate. Reaction R00943. No gene is listed for this step.

[Adenine ribonucleotide biosynthesis, IMP => ADP,ATP (module M00049, partly present)]
1. IMP => N6-(1,2-Dicarboxyethyl)-AMP. Reaction R01135. No gene is listed for this step.
2. N6-(1,2-Dicarboxyethyl)-AMP => AMP. Reaction R01083. No gene is listed for this step.
3. AMP => ADP. ATP + AMP <=> 2 ADP (R00127, EC 2.7.4.3). Catalysed by adenylate kinase: L2B8200_00130.
4. ADP => ATP. ATP + NDP <=> ADP + Nucleoside triphosphate (R00331, EC 2.7.4.6). Catalysed by nucleoside-diphosphate kinase: L2B8200_00525.

[Lipoic acid biosynthesis, plants and bacteria, octanoyl-ACP => dihydrolipoyl-E2/H (module M00881, partly present)]
1. Octanoyl-[acp] => [Lipoyl-carrier protein E2]-N6-octanoyl-L-lysine. Reaction R12427. No gene is listed for this step.
2. [Lipoyl-carrier protein E2]-N6-octanoyl-L-lysine => Enzyme N6-(dihydrolipoyl)lysine. [Lipoyl-carrier protein E2]-N6-octanoyl-L-lysine + [Fe-S] cluster scaffold protein carrying a [4Fe-4S]2+ cluster + 2 S-Adenosyl-L-methionine + 2 Reduced [2Fe-2S] ferredoxin + 8 H+ <=> Enzyme N6-(dihydrolipoyl)lysine + [Fe-S] cluster scaffold protein + 2 Hydrogen sulfide + 4 Fe2+ + 2 L-Methionine + 2 5'-Deoxyadenosine + 2 Oxidized [2Fe-2S] ferredoxin (R12423, EC 2.8.1.8). Catalysed by lipoyl synthase: L2B8200_00585.
3. From the substrate of step 1: Octanoyl-[acp] => [Glycine cleavage system H]-N6-octanoyl-L-lysine. Reaction R12428. No gene is listed for this step.
4. [Glycine cleavage system H]-N6-octanoyl-L-lysine => Dihydrolipoylprotein. [Glycine cleavage system H]-N6-octanoyl-L-lysine + [Fe-S] cluster scaffold protein carrying a [4Fe-4S]2+ cluster + 2 S-Adenosyl-L-methionine + 2 Reduced [2Fe-2S] ferredoxin + 8 H+ <=> Dihydrolipoylprotein + [Fe-S] cluster scaffold protein + 2 Hydrogen sulfide + 4 Fe2+ + 2 L-Methionine + 2 5'-Deoxyadenosine + 2 Oxidized [2Fe-2S] ferredoxin (R12424, EC 2.8.1.8). Catalysed by lipoyl synthase: L2B8200_00585.

[Further reactions]
* Demethylmenaquinol => Menaquinol. Demethylmenaquinol + S-Adenosyl-L-methionine <=> Menaquinol + S-Adenosyl-L-homocysteine (R09736, EC 2.1.1.163). Catalysed by demethylmenaquinone methyltransferase / 2-methoxy-6-polyprenyl-1,4-benzoquinol methylase: L2B8200_00446.
* 4-Hydroxybenzoate + all-trans-Polyprenyl diphosphate => 4-Hydroxy-3-polyprenylbenzoate. all-trans-Polyprenyl diphosphate + 4-Hydroxybenzoate <=> 4-Hydroxy-3-polyprenylbenzoate + Diphosphate (R05000, EC 2.5.1.39). Catalysed by 4-hydroxybenzoate polyprenyltransferase: L2B8200_00222.
* 4-Hydroxy-3-polyprenylbenzoate => 2-Polyprenylphenol. 2-Polyprenylphenol + CO2 <=> 4-Hydroxy-3-polyprenylbenzoate (R04985, EC 4.1.1.98). Catalysed by flavin prenyltransferase: L2B8200_00223.
* 2-Methoxy-6-all-trans-polyprenyl-1,4-benzoquinol => 5-Methoxy-2-methyl-3-(all-trans-polyprenyl)benzene-1,4-diol. S-Adenosyl-L-methionine + 2-Methoxy-6-all-trans-polyprenyl-1,4-benzoquinol <=> S-Adenosyl-L-homocysteine + 5-Methoxy-2-methyl-3-(all-trans-polyprenyl)benzene-1,4-diol (R09737, EC 2.1.1.201). Catalysed by demethylmenaquinone methyltransferase / 2-methoxy-6-polyprenyl-1,4-benzoquinol methylase: L2B8200_00446.
* Pimeloyl-[acyl-carrier protein] => 8-Amino-7-oxononanoate. Pimeloyl-[acyl-carrier protein] + L-Alanine <=> 8-Amino-7-oxononanoate + Acyl-carrier protein + CO2 (R10124, EC 2.3.1.47). Catalysed by 8-amino-7-oxononanoate synthase: L2B8200_00825.
* Pimeloyl-CoA => 8-Amino-7-oxononanoate. Pimeloyl-CoA + L-Alanine <=> 8-Amino-7-oxononanoate + CoA + CO2 (R03210, EC 2.3.1.47). Catalysed by 8-amino-7-oxononanoate synthase: L2B8200_00825.
* 3-[(1-Carboxyvinyl)oxy]benzoate => 6-Amino-6-deoxyfutalosine. S-Adenosyl-L-methionine + 3-[(1-Carboxyvinyl)oxy]benzoate + H2O <=> 6-Amino-6-deoxyfutalosine + L-Methionine + HCO3- (R10667, EC 2.5.1.120). Catalysed by aminodeoxyfutalosine synthase: L2B8200_00444.
* Dehypoxanthine futalosine => Cyclic dehypoxanthine futalosine. Dehypoxanthine futalosine + S-Adenosyl-L-methionine <=> Cyclic dehypoxanthine futalosine + 5'-Deoxyadenosine + L-Methionine (R08588, EC 1.21.98.1). Catalysed by cyclic dehypoxanthinyl futalosine synthase: L2B8200_00815.
* Dephospho-CoA => CoA. ATP + Dephospho-CoA <=> ADP + CoA (R00130, EC 2.7.1.24). Catalysed by dephospho-CoA kinase: L2B8200_00516.
* Dihydrofolate <=> Folate. Dihydrofolate + NAD+ <=> Folate + NADH + H+ (R02235, EC 1.5.1.3). Catalysed by dihydrofolate reductase: L2B8200_00642.
* Folate => Tetrahydrofolate. Tetrahydrofolate + 2 NAD+ <=> Folate + 2 NADH + 2 H+ (R00937, EC 1.5.1.3). Catalysed by dihydrofolate reductase: L2B8200_00642.
* Tetrahydrofolate <=> THF-L-glutamate. ATP + Tetrahydrofolate + L-Glutamate <=> ADP + Orthophosphate + THF-L-glutamate (R00942, EC 6.3.2.17). Catalysed by dihydrofolate synthase / folylpolyglutamate synthase: L2B8200_00641.
* Folate => Tetrahydrofolate. Tetrahydrofolate + 2 NADP+ <=> Folate + 2 NADPH + 2 H+ (R00940, EC 1.5.1.3). Catalysed by dihydrofolate reductase: L2B8200_00642.
* Dihydrofolate <=> Folate. Dihydrofolate + NADP+ <=> Folate + NADPH + H+ (R02236, EC 1.5.1.3). Catalysed by dihydrofolate reductase: L2B8200_00642.
* Enzyme N6-(dihydrolipoyl)lysine <=> Enzyme N6-(lipoyl)lysine. Enzyme N6-(dihydrolipoyl)lysine + NAD+ <=> Enzyme N6-(lipoyl)lysine + NADH + H+ (R07618, EC 1.8.1.4). Catalysed by dihydrolipoyl dehydrogenase: L2B8200_00584.
* L-Cysteine => [Enzyme]-S-sulfanylcysteine. [Enzyme]-cysteine + L-Cysteine <=> [Enzyme]-S-sulfanylcysteine + L-Alanine (R07460, EC 2.8.1.7). Catalysed by cysteine desulfurase: L2B8200_00263, L2B8200_00761.
* Octanoic acid => [Lipoyl-carrier protein E2]-N6-octanoyl-L-lysine. ATP + Octanoic acid + Lipoyl-carrier protein E2 <=> [Lipoyl-carrier protein E2]-N6-octanoyl-L-lysine + AMP + Diphosphate (R12429, EC 6.3.1.20). Catalysed by lipoate---protein ligase: L2B8200_00290, L2B8200_00524.
* 7,8-Dihydrobiopterin => Tetrahydrobiopterin. Tetrahydrobiopterin + NADP+ <=> 7,8-Dihydrobiopterin + NADPH + H+ (R11765, EC 1.5.1.3). Catalysed by dihydrofolate reductase: L2B8200_00642.
* THF-polyglutamate <=> THF-polyglutamate. ATP + THF-polyglutamate(n) + L-Glutamate <=> ADP + Orthophosphate + THF-polyglutamate(n+1) (R04241, EC 6.3.2.17). Catalysed by dihydrofolate synthase / folylpolyglutamate synthase: L2B8200_00641.

[Modules complete in this genome]
* Pyrimidine ribonucleotide biosynthesis, UMP => UDP/UTP,CDP/CTP (M00052)
* Heme biosynthesis, plants and bacteria, glutamate => heme (M00121)
* Tetrahydrofolate biosynthesis, mediated by ribA and trpF, GTP => THF (M00840)
